Model Exported from COBRA Toolbox (hongzhonglu/yeast_GEM_multi_omics_analysis): Sphingolipid metabolism
Organism: Saccharomyces cerevisiae S288C
15 reactions and 6 genes.

reaction | equation | compartment | EC | gene rule | PMID
r_0041: 3-dehydrosphinganine reductase | 3-ketosphinganine + H+ + NADPH => NADP(+) + sphinganine | cytoplasm | - | TSC10 | -
r_0340: dihydroceramidase | lignoceric acid + sphinganine <=> ceramide-1 (C24) + H2O | cytoplasm | - | YDC1 | -
r_0260: ceramide-1 hydroxylase (24C) | ceramide-1 (C24) + H+ + NADPH + oxygen => ceramide-2' (C24) + H2O + NADP(+) | cytoplasm | - | SCS7 | -
r_0341: dihydroceramidase | cerotic acid + sphinganine <=> ceramide-1 (C26) + H2O | cytoplasm | - | YDC1 | -
r_0262: ceramide-1 hydroxylase (26C) | ceramide-1 (C26) + H+ + NADPH + oxygen => ceramide-2' (C26) + H2O + NADP(+) | cytoplasm | - | SCS7 | -
r_1007: sphingolipid long chain base kinase (sphinganine) | ATP + sphinganine => ADP + H+ + sphinganine 1-phosphate | cytoplasm | - | LCB5 or LCB4 | -
r_1003: sphinganine phosphate lyase | sphinganine 1-phosphate => hexadecanal + O-phosphoethanolamine | cytoplasm | - | DPL1 | -
r_0267: ceramide-3 synthase (24C) | ceramide-2 (C24) + H+ + NADPH + oxygen => ceramide-3 (C24) + H2O + NADP(+) | cytoplasm | - | SCS7 | -
r_0269: ceramide-4 synthase (24C) | ceramide-3 (C24) + H+ + NADPH + oxygen => ceramide-4 (C24) + H2O + NADP(+) | cytoplasm | - | SCS7 | -
r_0268: ceramide-3 synthase (26C) | ceramide-2 (C26) + H+ + NADPH + oxygen => ceramide-3 (C26) + H2O + NADP(+) | cytoplasm | - | SCS7 | -
r_0270: ceramide-4 synthase (26C) | ceramide-3 (C26) + H+ + NADPH + oxygen => ceramide-4 (C26) + H2O + NADP(+) | cytoplasm | - | SCS7 | -
r_0342: dihydroceramidase | ceramide-2 (C24) + H2O => lignoceric acid + phytosphingosine | cytoplasm | - | YDC1 | -
r_1006: sphingolipid long chain base kinase (phytosphingosine) | ATP + phytosphingosine => ADP + H+ + phytosphingosine 1-phosphate | cytoplasm | - | LCB5 or LCB4 | -
r_0921: Phytosphingosine phosphate lyase | phytosphingosine 1-phosphate => 2-hydroxyhexadecanal + O-phosphoethanolamine | cytoplasm | - | DPL1 | -
r_0343: dihydroceramidase | ceramide-2 (C26) + H2O => cerotic acid + phytosphingosine | cytoplasm | - | YDC1 | -

Genes: TSC10, SCS7, YDC1, DPL1, LCB5, LCB4